L-serine biosynthesis I in an organism or community that the file does not name
Subsystem of ec042 (PaulineGHG/aucomana), a genome-scale metabolic model of an organism or community that the file does not name. It holds 3 reactions and 8 genes.

reaction | equation | compartment | EC | gene rule | PMID
D-3-phosphoglycerate dehydrogenase | 3-phospho-D-glycerate + NAD+ <=> H+ + 3-phosphooxypyruvate + NADH | cytosol | - | (EC042_3859) or (EC042_1098) or (EC042_3123) | -
phosphoserine aminotransferase | O-phospho-L-serine + 2-oxoglutarate <=> L-glutamate + 3-phosphooxypyruvate | cytosol | - | (EC042_0977) or (EC042_0997) | -
phosphoserine phosphatase | O-phospho-L-serine + H2O => L-serine + phosphate | cytosol | - | (EC042_2680) or (EC042_4885) or (EC042_4053) | -

Genes: EC042_3859, EC042_1098, EC042_3123, EC042_0977, EC042_0997, EC042_2680, EC042_4885, EC042_4053